One subsystem of Shewanella_sp_S8_bc8_testmultiplegenomes (TheMEMOLab/SalmonMicrobialGenomeAtlas_SMGA), a genome-scale metabolic model of Shewanella sp. S8: 3 reactions and 2 genes.

1. NADPH protein-disulfide oxidoreductase
   Nicotinamide adenine dinucleotide phosphate + Protein dithiol <=> proton + Nicotinamide adenine dinucleotide phosphate - reduced + Protein disulfide  (cytosol)
   Genes: Shewanella_sp._S8_bc8__testmultiplegenomes.RAST.CDS.204

2. RE3351C
   5-Hydroxyisourate + Water <=> (R)-Allantoin + Carbon dioxide  (cytosol)

3. Peptide-methionine thioredoxin-disulfide S-oxidoreductase
   Water + Peptide-L-methionine + Oxidized thioredoxin <=> Peptide-L-methionine (R)-S-oxide + Reduced thioredoxin  (cytosol)
   Genes: Shewanella_sp._S8_bc8__testmultiplegenomes.RAST.CDS.3472

Subsystem: Others